Aminosugar metabolism in Staphylococcus aureus subsp aureus 21202
Subsystem of AGORA2 Staphylococcus aureus subsp aureus 21202, a genome-scale metabolic model of Staphylococcus aureus subsp aureus 21202, version 2.01. It holds 13 reactions and 17 genes.

1. N-Acetylneuraminate lyase, EC 4.1.3.3
   N-acetylneuraminate → N-acetyl-D-mannosamine + Pyruvate  (cytosol)
   Genes: SA21202_RS14610
   Rhea 23299; KEGG R01811; MetaNetX MNXR95296

2. N-Acetyl-D-Mannosamine Kinase, EC 2.7.1.60
   N-acetyl-D-mannosamine + ATP → N-acetyl-D-mannosamine 6-phosphate(2-) + ADP + proton  (cytosol)
   Genes: SA21202_RS14605
   Rhea 25256; KEGG R02705; MetaNetX MNXR95805

3. N-acetylmannosamine 6-phosphate epimerase, EC 5.1.3.9
   N-acetyl-D-mannosamine 6-phosphate(2-) ⇌ N-acetyl-D-glucosamine 6-phosphate(2-)  (cytosol)
   Genes: SA21202_RS14595
   MetaNetX MNXR81674

4. N-Acetylglucosamine-6-Phosphate Deacetylase, EC 3.5.1.25
   N-acetyl-D-glucosamine 6-phosphate(2-) + Water → Acetate + D-Glucosamine 6-phosphate  (cytosol)
   Genes: SA21202_RS13775
   Rhea 22939; KEGG R02059; MetaNetX MNXR95528

5. Glucosamine-6-Phosphate Deaminase, EC 3.5.99.6
   D-Glucosamine 6-phosphate + Water → D-Fructose 6-phosphate + Ammonium  (cytosol)
   Genes: SA21202_RS12790
   Rhea 12175; KEGG R00765; MetaNetX MNXR99905

6. Glutamine-Fructose-6-Phosphate Transaminase, EC 2.6.1.16
   D-Fructose 6-phosphate + L-glutamine → D-Glucosamine 6-phosphate + L-glutamate  (cytosol)
   Genes: 904732.3.1606.peg
   MetaNetX MNXR100107

7. UDP-N-acetyl-D-glucosamine 2-epimerase (Hydrolysis), EC 3.2.1.183, 5.1.3.14, 5.1.3.7
   Water + UDP-N-acetyl-alpha-D-glucosamine(2-) ⇌ N-acetyl-D-mannosamine + proton + UDP  (cytosol)
   Genes: SA21202_RS12080 or SA21202_RS09315 or SA21202_RS09275
   KEGG R00414; MetaNetX MNXR105025

8. UDP-N-Acetylglucosamine Diphosphorylase, EC 2.7.7.23
   N-Acetyl-D-glucosamine 1-phosphate + proton + UTP → Diphosphate + UDP-N-acetyl-alpha-D-glucosamine(2-)  (cytosol)
   Genes: 904732.3.196_5_4.peg
   MetaNetX MNXR105033

9. UDP-N-acetylglucosamine 2-epimerase, EC 5.1.3.14
   UDP-N-acetyl-alpha-D-glucosamine(2-) ⇌ UDP-N-acetyl-D-mannosamine  (cytosol)
   Genes: SA21202_RS09275 or SA21202_RS09315 or SA21202_RS12080
   MetaNetX MNXR55976

10. beta-1,4-N-acetylmannosaminyltransferase, EC 2.4.1.187
   UDP-N-acetyl-D-mannosamine + Undecaprenyl diphospho N-acetyl-glucosamine ⇌ N-Acetyl-beta-D-mannosaminyl-1,4-N-acetyl-D- glucosaminyldiphosphoundecaprenol + proton + UDP  (cytosol)
   Genes: SA21202_RS13460
   MetaNetX MNXR71097

11. UDP-N-acetyl-D-mannosamine oxidoreductase, EC 1.1.1.336
   Water + 2 Nicotinamide adenine dinucleotide + UDP-N-acetyl-D-mannosamine → 3 proton + 2 Nicotinamide adenine dinucleotide - reduced + UDP-N-acetyl-D-mannosaminouronate  (cytosol)
   Genes: SA21202_RS09310
   MetaNetX MNXR55975

12. UDP-N-Acetylglucosamine 4-Epimerase, EC 5.1.3.7
   UDP-N-acetyl-alpha-D-glucosamine(2-) ⇌ UDP-N-acetyl-D-galactosamine(2-)  (cytosol)
   Genes: SA21202_RS09150 or SA21202_RS09820 or SA21202_RS09305
   MetaNetX MNXR55978

13. UDP-N-acetylglucosamine 1-carboxyvinyltransferase (EC 2.5.1.7)
   Phosphoenolpyruvate + UDP-N-acetyl-alpha-D-glucosamine(2-) ⇌ hydrogenphosphate + UDP-N-acetyl-3-O-(1-carboxyvinyl)-D-glucosamine  (cytosol)
   Genes: SA21202_RS12140 or SA21202_RS12580
   MetaNetX MNXR55980